Steroid biosynthesis - Brevundimonas sp. SGAir0440
KEGG pathway brev00100
Organism: Brevundimonas sp. SGAir0440 (Prokaryotes > Bacteria > Alphaproteobacteria > Brevundimonas)
Projected from a reference pathway through KEGG orthologs, so not all of it need apply to this organism.
Class: Metabolism > Lipid metabolism

Reactions:
  Delta7-Avenasterol => 5-Dehydroavenasterol. Delta7-Avenasterol + 2 Ferrocytochrome b5 + Oxygen + 2 H+ <=> 5-Dehydroavenasterol + 2 Ferricytochrome b5 + 2 H2O (R07486, EC 1.14.19.20). Catalysed by Delta7-sterol 5-desaturase: E7T10_10660.
  Episterol => 5-Dehydroepisterol. Episterol + 2 Ferrocytochrome b5 + Oxygen + 2 H+ <=> 5-Dehydroepisterol + 2 Ferricytochrome b5 + 2 H2O (R07491, EC 1.14.19.20). Catalysed by Delta7-sterol 5-desaturase: E7T10_10660.
  Lathosterol => 7-Dehydrocholesterol. Lathosterol + 2 Ferrocytochrome b5 + Oxygen + 2 H+ <=> 7-Dehydrocholesterol + 2 Ferricytochrome b5 + 2 H2O (R07215, EC 1.14.19.20). Catalysed by Delta7-sterol 5-desaturase: E7T10_10660.
  Episterol => 5,7,24(28)-Ergostatrienol. Episterol + 2 Ferrocytochrome b5 + Oxygen + 2 H+ <=> 5,7,24(28)-Ergostatrienol + 2 Ferricytochrome b5 + 2 H2O (R07505). Catalysed by Delta7-sterol 5-desaturase: E7T10_10660.
